Cardiolipin Biosynthesis CL(15:0/a-15:0/18:0/20:0) (SMP0662877)

Organism: Rattus norvegicus
Category: Metabolite Pathway / Metabolic
Propagated by homology from SMP0222363

Summary:
Cardiolipin (CL) is an important component of the inner mitochondrial membrane where it constitutes about 20% of the total lipid composition. It is essential for the optimal function of numerous enzymes that are involved in mitochondrial energy metabolism (Wikipedia). Cardiolipin biosynthesis occurs mainly in the mitochondria, but there also exists an alternative synthesis route for CDP-diacylglycerol that takes place in the endoplasmic reticulum. This second route may supplement this pathway. All membrane-localized enzymes are coloured dark green in the image. First, dihydroxyacetone phosphate (or glycerone phosphate) from glycolysis is used by the cytosolic enzyme glycerol-3-phosphate dehydrogenase [NAD(+)] to synthesize sn-glycerol 3-phosphate. Second, the mitochondrial outer membrane enzyme glycerol-3-phosphate acyltransferase esterifies an acyl-group to the sn-1 position of sn-glycerol 3-phosphate to form 1-acyl-sn-glycerol 3-phosphate (lysophosphatidic acid or LPA). Third, the enzyme 1-acyl-sn-glycerol-3-phosphate acyltransferase converts LPA into phosphatidic acid (PA or 1,2-diacyl-sn-glycerol 3-phosphate) by esterifying an acyl-group to the sn-2 position of the glycerol backbone. PA is then transferred to the inner mitochondrial membrane to continue cardiolipin synthesis. Fourth, magnesium-dependent phosphatidate cytidylyltransferase catalyzes the conversion of PA into CDP-diacylglycerol. Fifth, CDP-diacylglycerol--glycerol-3-phosphate 3-phosphatidyltransferase synthesizes phosphatidylglycerophosphate (PGP). Sixth, phosphatidylglycerophosphatase and protein-tyrosine phosphatase dephosphorylates PGP to form phosphatidylglycerol (PG). Last, cardiolipin synthase catalyzes the synthesis of cardiolipin by transferring a phosphatidyl group from a second CDP-diacylglycerol to PG. It requires a divalent metal cation cofactor.

References:
PMID 15057822, PMID 22673903, PMID 15489334, PMID 15632090